One subsystem of No description (dengxiao01/model_contorl), a genome-scale metabolic model of Cricetulus griseus: 5 reactions and 3 genes.
The model file names no subsystems; reactions are grouped by the subsystem or pathway that their identifiers have in BiGG, VMH, KEGG or MetaCyc, so a group may be only a fragment of its pathway.

- cholesteryl (9Z-octadecenoate) [generic compartment 1] ⇌ cholesteryl (9Z-octadecenoate) [generic compartment 2]. mnxr168326c1c2, encoded by Cetp.
- 1,2,3-tri-(9Z-octadecenoyl)-glycerol [generic compartment 1] ⇌ 1,2,3-tri-(9Z-octadecenoyl)-glycerol [generic compartment 2]. mnxr168327c1c2, encoded by Cetp.
- cholesteryl (9Z,12Z)-octadecadienoate [generic compartment 1] ⇌ cholesteryl (9Z,12Z)-octadecadienoate [generic compartment 2]. mnxr168328c1c2, encoded by Cetp.
- N-hexadecanoylsphing-4-enine [generic compartment 1] ⇌ N-hexadecanoylsphing-4-enine [generic compartment 2]. mnxr168732c1c2, encoded by CERT_CRIGR.
- 5-amino-1-(5-phospho-beta-D-ribosyl)imidazole-4-carboxamide [generic compartment 1] + (6S)-5-methyl-5,6,7,8-tetrahydrofolate [generic compartment 2] ⇌ 5-amino-1-(5-phospho-beta-D-ribosyl)imidazole-4-carboxamide [generic compartment 2] + (6S)-5-methyl-5,6,7,8-tetrahydrofolate [generic compartment 1]. mnxr171508c1c2, encoded by Slc19a1.

Subsystem: Transport